Path2Models BMID000000142538: genome-scale metabolic model of Oligotropha carboxidovorans (strain OM4)
Generated automatically from KEGG and MetaCyc with the SuBliMinaL Toolbox for the Path2Models project (PMID 24180668). The file also holds 968 placeholder transport steps without genes, one for each metabolite, which are not listed.

The model has 929 reactions, 1878 metabolites and 581 genes. Metabolites by compartment: intracellular 923, extracellular 922, biomass 33.
The model assigns no subsystems; reactions are grouped by the KEGG pathway of their KEGG reaction, so a group may be only a fragment of its pathway. Arrows are two-way because the pipeline did not curate directions.

Subsystems (reactions, genes):
- Purine metabolism: 69, 54
- Fatty acid biosynthesis: 43, 23
- Pyrimidine metabolism: 43, 38
- Glycolysis / Gluconeogenesis: 37, 35
- Pyruvate metabolism: 36, 43
- Arginine and proline metabolism: 36, 23
- Glyoxylate and dicarboxylate metabolism: 35, 45
- Cysteine and methionine metabolism: 33, 28
- Carbon fixation pathways in prokaryotes: 32, 61
- Phenylalanine, tyrosine and tryptophan biosynthesis: 30, 17
- Glycine, serine and threonine metabolism: 28, 26
- Fatty acid degradation: 28, 14
- Methane metabolism: 27, 41
- Alanine, aspartate and glutamate metabolism: 27, 20
- Citrate cycle (TCA cycle): 25, 29
- One carbon pool by folate: 25, 14
- Valine, leucine and isoleucine biosynthesis: 24, 14
- Aminoacyl-tRNA biosynthesis: 24, 29
- Folate biosynthesis: 24, 15
- Carbon fixation in photosynthetic organisms: 22, 26
- Butanoate metabolism: 22, 35
- Amino sugar and nucleotide sugar metabolism: 21, 16
- Valine, leucine and isoleucine degradation: 20, 21
- Reactions with no subsystem: 20, 39
- Propanoate metabolism: 20, 26
- Fatty acid elongation: 20, 11
- Starch and sucrose metabolism: 19, 19
- Glycerophospholipid metabolism: 18, 15
- Pantothenate and CoA biosynthesis: 18, 18
- Pentose phosphate pathway: 17, 17
- Ubiquinone and other terpenoid-quinone biosynthesis: 17, 9
- Nitrogen metabolism: 17, 14
- Lipopolysaccharide biosynthesis: 17, 14
- Glutathione metabolism: 16, 24
- Porphyrin and chlorophyll metabolism: 16, 15
- Terpenoid backbone biosynthesis: 15, 14
- Tyrosine metabolism: 15, 9
- Lysine biosynthesis: 15, 15
- Biotin metabolism: 15, 17
- Peptidoglycan biosynthesis: 14, 10
- Nicotinate and nicotinamide metabolism: 13, 10
- Sulfur metabolism: 12, 11
- Fructose and mannose metabolism: 10, 8
- Biosynthesis of unsaturated fatty acids: 10, 18
- Tryptophan metabolism: 10, 11
- Histidine metabolism: 10, 12
- Phenylalanine metabolism: 10, 8
- Selenocompound metabolism: 10, 11
- Thiamine metabolism: 10, 11
- Riboflavin metabolism: 9, 5
- Vitamin B6 metabolism: 9, 5
- Lysine degradation: 8, 12
- beta-Alanine metabolism: 8, 7
- Benzoate degradation: 7, 11
- Geraniol degradation: 7, 2
- Chlorocyclohexane and chlorobenzene degradation: 7, 4
- Streptomycin biosynthesis: 7, 10
- Inositol phosphate metabolism: 6, 6
- D-Glutamine and D-glutamate metabolism: 6, 8
- Cyanoamino acid metabolism: 6, 9
- Taurine and hypotaurine metabolism: 6, 15
- Galactose metabolism: 5, 4
- C5-Branched dibasic acid metabolism: 5, 11
- Toluene degradation: 5, 4
- Polyketide sugar unit biosynthesis: 4, 5
- Glycerolipid metabolism: 4, 5
- Lipoic acid metabolism: 4, 2
- Pentose and glucuronate interconversions: 3, 5
- Synthesis and degradation of ketone bodies: 3, 7
- Glucosinolate biosynthesis: 3, 2
- Isoquinoline alkaloid biosynthesis: 3, 3
- Xylene degradation: 3, 2
- Tropane, piperidine and pyridine alkaloid biosynthesis: 3, 3
- Chloroalkane and chloroalkene degradation: 3, 5
- D-Arginine and D-ornithine metabolism: 3, 1
- D-Alanine metabolism: 3, 3
- Carotenoid biosynthesis: 3, 2
- Aminobenzoate degradation: 2, 3
- Novobiocin biosynthesis: 2, 3
- Dioxin degradation: 2, 2
- Caprolactam degradation: 2, 2
- Fluorobenzoate degradation: 2, 2
- Phosphonate and phosphinate metabolism: 2, 2
- Naphthalene degradation: 2, 3
- Styrene degradation: 2, 5
- Limonene and pinene degradation: 2, 1
- Sesquiterpenoid and triterpenoid biosynthesis: 2, 1
- Primary bile acid biosynthesis: 2, 1
- Retinol metabolism: 2, 3
- Ascorbate and aldarate metabolism: 1, 2
- Benzoxazinoid biosynthesis: 1, 1
- Butirosin and neomycin biosynthesis: 1, 1
- Biosynthesis of vancomycin group antibiotics: 1, 1
- Tetracycline biosynthesis: 1, 4
- Aflatoxin biosynthesis: 1, 4
- Nitrotoluene degradation: 1, 4
- Ether lipid metabolism: 1, 1
- Arachidonic acid metabolism: 1, 5
- Zeatin biosynthesis: 1, 1
- N-Glycan biosynthesis: 1, 1
- Biosynthesis of siderophore group nonribosomal peptides: 1, 1
- Biosynthesis of ansamycins: 1, 3

Biomass reaction BIOMASS_REACTION: glycine + L-tyrosine zwitterion + L-aspartate(1-) + L-lysinium(1+) + L-threonine zwitterion + L-isoleucine zwitterion + L-leucine zwitterion + L-valine zwitterion + L-argininium(1+) + L-asparagine zwitterion + glutamate(1-) + L-glutamine zwitterion + L-proline + L-histidine zwitterion + L-alanine zwitterion + L-serine + L-cysteine zwitterion + L-methionine zwitterion + L-phenylalanine + L-tryptophan zwitterion + AMP + GMP(3-) + CMP + UMP(2-) + dAMP + dGMP(2-) + dCMP(2-) + dTMP + glycogen + ATP => ADP + phosphate + biomass